filtered-Reactions.tbl (DriesClose/Validation-PaRMMoSaHN): C4 photosynthetic carbon assimilation cycle, PEPCK type
Organism: an organism or community that the file does not name
11 reactions and 6 genes.

1. (S)-Malate:NADP+ oxidoreductase(oxaloacetate-decarboxylating) (rxn00161_c0), EC 1.1.1.40
   NADP + L-Malate -> CO2 + Pyruvate + NADPH  (cytosol)
   Genes: BPNJPA_09675

2. ATP:pyruvate,phosphate phosphotransferase (rxn00151_c0), EC 2.7.9.1
   Pyruvate + ATP + Phosphate -> 2 H+ + AMP + PPi + Phosphoenolpyruvate  (cytosol)
   Genes: BPNJPA_04575

3. ATP:oxaloacetate carboxy-lyase (transphosphorylating;phosphoenolpyruvate-forming) (rxn00247_c0), EC 4.1.1.49
   ATP + Oxaloacetate <-> CO2 + ADP + Phosphoenolpyruvate  (cytosol)
   Genes: BPNJPA_01515

4. L-Aspartate:2-oxoglutarate aminotransferase (rxn00260_c0), EC 2.6.1.1
   2-Oxoglutarate + L-Aspartate <-> L-Glutamate + Oxaloacetate  (cytosol)
   Genes: BPNJPA_14310

5. L-Phenylalanine:2-oxoglutarate aminotransferase (rxn00493_c0), EC 2.6.1.1, 2.6.1.57, 2.6.1.27
   2-Oxoglutarate + L-Phenylalanine <-> L-Glutamate + Phenylpyruvate  (cytosol)
   Genes: BPNJPA_09290 or BPNJPA_14310

6. L-Tyrosine:2-oxoglutarate aminotransferase (rxn00527_c0), EC 2.6.1.1
   2-Oxoglutarate + L-Tyrosine <-> L-Glutamate + p-hydroxyphenylpyruvate  (cytosol)
   Genes: BPNJPA_09290 or BPNJPA_14310

7. L-Cysteine:2-oxoglutarate aminotransferase (rxn00647_c0), EC 2.6.1.1
   2-Oxoglutarate + L-Cysteine <-> L-Glutamate + Mercaptopyruvate  (cytosol)
   Genes: BPNJPA_14310

8. L-Cysteate:2-oxoglutarate aminotransferase (rxn01757_c0), EC 2.6.1.1
   2-Oxoglutarate + L-Cysteate <-> L-Glutamate + 3-Sulfopyruvate  (cytosol)
   Genes: BPNJPA_14310

9. 3-Sulfino-L-alanine:2-oxoglutarate aminotransferase (rxn01906_c0), EC 2.6.1.1
   2-Oxoglutarate + 3-Sulfinoalanine <-> L-Glutamate + 3-Sulfinopyruvate  (cytosol)
   Genes: BPNJPA_14310

10. L-erythro-4-Hydroxyglutamate:2-oxoglutarate aminotransferase (rxn15507_c0), EC 2.6.1.1
   2-Oxoglutarate + (2S,4R)-2-amino-4-hydroxypentanedioate <-> L-Glutamate + (2R)-2-hydroxy-4-oxopentanedioate  (cytosol)
   Genes: BPNJPA_14310

11. oxaloacetate carboxy-lyase (pyruvate-forming) (rxn00162_c0), EC 1.1.1.40
   H+ + Oxaloacetate -> CO2 + Pyruvate  (cytosol)
   Genes: BPNJPA_07125 or BPNJPA_09675

Genes: BPNJPA_04575, BPNJPA_09675, BPNJPA_07125, BPNJPA_01515, BPNJPA_14310, BPNJPA_09290